Starch and sucrose metabolism in Leuconostoc lactis
Subsystem of KBase model GCF_001698145.1, a genome-scale metabolic model of Leuconostoc lactis. It holds 7 reactions and 6 genes.
The model file names no subsystems; reactions are grouped by the subsystem or pathway that their identifiers have in BiGG, VMH, KEGG or MetaCyc, so a group may be only a fragment of its pathway.

- Phosphate + TRHL <-> D-Glucose + beta-D-Glucose 1-phosphate in the cytosol. alpha,alpha-Trehalose:orthophosphate beta-D-glucosyltransferase (EC 2.4.1.64), encoded by BCR17_RS00875.
- Phosphate + Maltose <-> D-Glucose + beta-D-Glucose 1-phosphate in the cytosol. Maltose:phosphate 1-beta-D-glucosyltransferase (EC 2.4.1.8), encoded by BCR17_RS00875.
- H2O + Amylotriose <-> D-Glucose + Maltose in the cytosol. Maltodextrin glucosidase (maltotriose) (EC 2.4.1.8, 3.2.1.20), encoded by BCR17_RS08460.
- H2O + Maltose -> 2 D-Glucose in the cytosol. maltose glucohydrolase (EC 3.2.1.20), encoded by BCR17_RS08460 or BCR17_RS00845.
- beta-D-Glucose 1-phosphate <-> beta-D-Glucose 6-phosphate in the cytosol. beta-D-Glucose 1-phosphate 1,6-phosphomutase (EC 5.4.2.6), encoded by BCR17_RS00865.
- H2O + 6-Phosphosucrose <-> D-glucose-6-phosphate + D-Fructose in the cytosol. Sucrose 6-phosphate fructohydrolase (EC 3.2.1.26), encoded by BCR17_RS08545.
- Phosphate + Sucrose <-> D-Fructose + Glucose-1-phosphate in the cytosol. sucrose:phosphate alpha-D-glucosyltransferase (EC 2.4.1.7), encoded by BCR17_RS06380.